Membrane bioenergetics in an organism or community that the file does not name
Subsystem of GSMM_BcATCC14579_C6 (alexjouvett/GSMM_BcATCC14579_C6), a genome-scale metabolic model of an organism or community that the file does not name. It holds 5 reactions and 14 genes.
The model file names no subsystems; reactions are grouped by the subsystem or pathway that their identifiers have in BiGG, VMH, KEGG or MetaCyc, so a group may be only a fragment of its pathway.

1. FMN reductase  NADPH dependent
   FMN + H+ + NADPH => NADP+ + Flavin mononucleotide reduced  (cytosol)
   Genes: G_WP_001002387_1

2. Menaquinol oxidase  71 protons
   2 H+ [cytosol] + 0.5 O2 [cytosol] + Menaquinol 7 [cytosol] => H2O [cytosol] + 2 H+ [extracellular space] + Menaquinone 7 [cytosol]
   Genes: (G_WP_000381978_1 and G_WP_000544187_1) or (G_WP_000448871_1 and G_WP_000950085_1)

3. NADH dehydrogenase  Menaquinone 7  no proton
   H+ + NADH + Menaquinone 7 => NAD+ + Menaquinol 7  (cytosol)
   Genes: G_WP_000043202_1 or G_WP_000682068_1 or G_WP_000856612_1

4. Menauinol oxidase  72 protons
   4 H+ [cytosol] + 0.5 O2 [cytosol] + Menaquinol 7 [cytosol] => H2O [cytosol] + 4 H+ [extracellular space] + Menaquinone 7 [cytosol]
   Genes: G_WP_000729317_1 and G_WP_000762380_1 and G_WP_001176165_1

5. Nitrate reductase
   2 H+ [cytosol] + Nitrate [cytosol] + Menaquinol 7 [cytosol] => H2O [cytosol] + Nitrite [cytosol] + 2 H+ [extracellular space] + Menaquinone 7 [cytosol]
   Genes: G_WP_000692661_1 and G_WP_000729051_1 and G_WP_000814217_1